Lipopolysaccharide biosynthesis in Barnesiella intestinihominis YIT 11860
Subsystem of AGORA 1.03 Barnesiella intestinihominis YIT 11860, a genome-scale metabolic model of Barnesiella intestinihominis YIT 11860. It holds 30 reactions and 10 genes.

- D-Arabinose 5-phosphate + H2O + Phosphoenolpyruvate ⇌ 3-Deoxy-D-manno-octulosonate 8-phosphate + phosphate in the cytosol. 3-deoxy-D-manno-octulosonic-acid 8-phosphate synthease, reversible, encoded by g.27473.CDS.2266.
- H2O + 3-Deoxy-D-manno-octulosonate 8-phosphate → 3-Deoxy-D-manno-2-octulosonate + phosphate in the cytosol. 3-deoxy-manno-octulosonate-8-phosphatase (EC 3.1.3.45), encoded by g.27473.CDS.2811.
- CTP + 3-Deoxy-D-manno-2-octulosonate → CMP-3-deoxy-D-manno-octulosonate + Diphosphate in the cytosol. 3-deoxy-manno-octulosonate cytidylyltransferase (EC 2.7.7.38), encoded by g.27473.CDS.81.
- CMP-3-deoxy-D-manno-octulosonate + KDO-lipid IV(A) ⇌ CMP + H+ + KDO(2)-lipid IV(A) in the cytosol. 3-deoxy-D-manno-octulosonic acid transferase, encoded by g.27473.CDS.2604.
- Dodecanoyl-ACP (n-C12:0ACP) + KDO(2)-lipid IV(A) → acyl carrier protein + KDO(2)-lipid IV(A) with laurate in the cytosol. Endotoxin Synthesis (lauroyl transferase) (EC 2.3.1.241), encoded by g.27473.CDS.2845.
- KDO(2)-lipid IV(A) with laurate + Myristoyl-ACP (n-C14:0ACP) → acyl carrier protein + KDO(2)-lipid (A) in the cytosol. Endotoxin Synthesis (myristoyl transferase) (EC 2.3.1.243), no gene assigned.
- ADP-L-glycero-D-manno-heptose + KDO(2)-lipid (A) → ADP + H+ + heptosyl-kdo2-lipidA in the cytosol. heptosyltransferase I (LPS core synthesis) (EC 2.4), no gene assigned.
- ADP-L-glycero-D-manno-heptose + heptosyl-kdo2-lipidA → ADP + H+ + heptosyl-heptosyl-kdo2-lipidA in the cytosol. heptosyltransferase II (LPS core synthesis) (EC 2), no gene assigned.
- ATP + heptosyl-heptosyl-kdo2-lipidA → ADP + H+ + phospho-heptosyl-heptosyl-kdo2-lipidA in the cytosol. LPS heptose kinase I (LPS core synthesis), no gene assigned.
- ADP-L-glycero-D-manno-heptose + phospho-heptosyl-heptosyl-kdo2-lipidA → ADP + H+ + heptosyl-phospho-heptosyl-heptosyl-kdo2-lipidA in the cytosol. heptosyltransferase III (LPS core synthesis), no gene assigned.
- ATP + heptosyl-phospho-heptosyl-heptosyl-kdo2-lipidA → ADP + H+ + phospho-heptosyl-phospho-heptosyl-heptosyl-kdo2-lipidA in the cytosol. LPS heptose kinase II (LPS core synthesis), no gene assigned.
- CMP-3-deoxy-D-manno-octulosonate + phospho-heptosyl-phospho-heptosyl-heptosyl-kdo2-lipidA → CMP + H+ + kdo-phospho-heptosyl-phospho-heptosyl-heptosyl-kdo2-lipidA in the cytosol. 3-deoxy-D-manno-octulosonic acid transferase III (LPS core biosynthesis), no gene assigned.
- dTDP-L-rhamnose + kdo-phospho-heptosyl-phospho-heptosyl-heptosyl-kdo2-lipidA → dTDP + H+ + inner core oligosaccharide lipid A (E coli) in the cytosol. rhamnosyltransferase I (LPS core biosynthesis), no gene assigned.
- inner core oligosaccharide lipid A (E coli) + UDPglucose → glucosyl-inner core oligosaccharide lipid A + H+ + UDP in the cytosol. glucosyltransferase I (LPS core synthesis), no gene assigned.
- glucosyl-inner core oligosaccharide lipid A + UDPglucose → galactosyl-glucosyl-inner core oligosaccharide lipid A + H+ + UDP in the cytosol. galactosyltransferase I (LPS core synthesis), no gene assigned.
- galactosyl-glucosyl-inner core oligosaccharide lipid A + UDPglucose → glucosyl-galactosyl-glucosyl-inner core oligosaccharide lipid A + H+ + UDP in the cytosol. glucosyltransferase II (LPS core synthesis), no gene assigned.
- glucosyl-galactosyl-glucosyl-inner core oligosaccharide lipid A + UDPglucose → glucosyl-glucosyl-galactosyl-glucosyl-inner core oligosaccharide lipid A + H+ + UDP in the cytosol. glucosyltransferase III (LPS core synthesis), no gene assigned.
- ADP-L-glycero-D-manno-heptose + glucosyl-glucosyl-galactosyl-glucosyl-inner core oligosaccharide lipid A → ADP + core oligosaccharide lipid A + H+ in the cytosol. heptosyltransferase IV (LPS core synthesis) (EC 2.4.1.56), no gene assigned.
- CMP-3-deoxy-D-manno-octulosonate + 2,3,23-Tetrakis(beta-hydroxymyristoyl)-D-glucosaminyl-1,6-beta-D-glucosamine 1,4-bisphosphate → CMP + H+ + KDO-lipid IV(A) in the cytosol. 3-deoxy-D-manno-octulosonic acid transferase (EC 2.4.99.12), encoded by g.27473.CDS.2604.
- Sedoheptulose 7-phosphate ⇌ D-Glycero-D-manno-heptose 7-phosphate in the cytosol. sedoheptulose 7-phosphate isomerase (reversible), no gene assigned.
- ATP + D-Glycero-D-manno-heptose 7-phosphate → ADP + D-Glycero-D-manno-heptose 1,7-bisphosphate + H+ in the cytosol. D-glycero-D-manno-heptose 7-phosphate kinase, no gene assigned.
- D-Glycero-D-manno-heptose 1,7-bisphosphate + H2O → D-Glycero-D-manno-heptose 1-phosphate + phosphate in the cytosol. D-glycero-D-manno-heptose 1,7-bisphosphate phosphatase, no gene assigned.
- ATP + D-Glycero-D-manno-heptose 1-phosphate + H+ → ADP-D-glycero-D-manno-heptose + Diphosphate in the cytosol. D-glycero-D-manno-hepose 1-phosphate adenyltransferase (EC 2.7.7.70), no gene assigned.
- ADP-D-glycero-D-manno-heptose → ADP-L-glycero-D-manno-heptose in the cytosol. ADP-D-glycero-D-manno-heptose epimerase (EC 5.1.3.20), no gene assigned.
- dTDP-4-dehydro-6-deoxy-L-mannose(2-) + H+ + NADPH ⇌ dTDP-L-rhamnose + NADP+ in the cytosol. dTDP-4-dehydrorhamnose reductase, reversible, encoded by g.27473.CDS.524.
- H2O + UDP-3-O-(3-hydroxytetradecanoyl)-N-acetylglucosamine → acetate + UDP-3-O-(3-hydroxytetradecanoyl)-D-glucosamine in the cytosol. UDP-3-O-acetylglucosamine deacetylase (EC 3.5.1.108), no gene assigned.
- (R)-3-Hydroxytetradecanoyl-[acyl-carrier protein] + UDP-3-O-(3-hydroxytetradecanoyl)-D-glucosamine → acyl carrier protein + H+ + UDP-2,3-bis(3-hydroxytetradecanoyl)glucosamine in the cytosol. UDP-3-O-(3-hydroxymyristoyl)glucosamine acyltransferase (EC 2.3.1.191), encoded by g.27473.CDS.1555.
- 2,3-Bis(3-hydroxytetradecanoyl)-beta-D-glucosaminyl 1-phosphate + UDP-2,3-bis(3-hydroxytetradecanoyl)glucosamine → H+ + Lipid A Disaccharide + UDP in the cytosol. Lipid A disaccaride synthase (EC 2.4.1.182), encoded by g.27473.CDS.2561.
- ATP + Lipid A Disaccharide → ADP + H+ + 2,3,23-Tetrakis(beta-hydroxymyristoyl)-D-glucosaminyl-1,6-beta-D-glucosamine 1,4-bisphosphate in the cytosol. Tetraacyldisaccharide 4kinase (EC 2.7.1.130), encoded by g.27473.CDS.421.
- H2O + UDP-2,3-bis(3-hydroxytetradecanoyl)glucosamine → 2 H+ + 2,3-Bis(3-hydroxytetradecanoyl)-beta-D-glucosaminyl 1-phosphate + UMP in the cytosol. UDP-sugar hydrolase (EC 3.6.1.54), encoded by g.27473.CDS.2540.

Genes: g.27473.CDS.2604, g.27473.CDS.2845, g.27473.CDS.81, g.27473.CDS.2811, g.27473.CDS.2266, g.27473.CDS.2561, g.27473.CDS.524, g.27473.CDS.421, g.27473.CDS.1555, g.27473.CDS.2540